One subsystem of Model Exported from COBRA Toolbox (emilpaulitz/PCM), a genome-scale metabolic model of an organism or community that the file does not name: 6 reactions and 2 genes.

- Adenosine 5-triphosphate + Guanosine diphosphate + 0.00284732 prot_G01440 -> Adenosine 5-diphosphate + Guanosine triphosphate in the chloroplast. ATP:GDP phosphotransferase (EC 2.7.4.6), encoded by ATBla_1_5G61990.
- Adenosine 5-diphosphate + 2 H+, proton + Guanosine diphosphate + 0.126103 prot_Q94JM2 -> Adenosine 5-triphosphate + GMP in the chloroplast. ATP:GMP phosphotransferase (reversible) (EC 2.7.4.8), encoded by At3g06200. Imported from aragem model, gpr from Uniprot
- Adenosine 5-triphosphate + GMP + 0.126103 prot_Q94JM2 -> Adenosine 5-diphosphate + 2 H+, proton + Guanosine diphosphate in the chloroplast. ATP:GMP phosphotransferase (EC 2.7.4.8), encoded by At3g06200. Imported from aragem model, gpr from Uniprot
- H2O, water + H+, proton + Inosine 5-Monophosphate + NAD+ + 0.44804 prot_standard -> NADH + Xanthosine 5'-phosphate in the chloroplast. IMP:NAD+ oxidoreductase (EC 1.1.1.205), no gene assigned. Evidence and GPR from Uniprot or BRENDA
- NADH + Xanthosine 5'-phosphate + 0.44804 prot_standard -> H2O, water + H+, proton + Inosine 5-Monophosphate + NAD+ in the chloroplast. IMP:NAD+ oxidoreductase (reversible) (EC 1.1.1.205), no gene assigned. Evidence and GPR from Uniprot or BRENDA
- H2O, water + Adenosine 5-triphosphate + Glutamine + Xanthosine 5'-phosphate + 0.44804 prot_standard -> Adenosine 5-monophosphate + Diphosphate, Pyrophosphate + Glutamate + 2 H+, proton + GMP in the chloroplast. xanthosine-5'-phosphate:L-glutamine amido-ligase (AMP-forming) (EC 6.3.5.2), no gene assigned. Evidence and GPR from Uniprot or BRENDA

Subsystem: MetaCyc:guanosine ribonucleotides de novo biosynthesis